A KEGG organism pathway
Organism: Pseudonocardia sp. HH130629-09 (Prokaryotes > Bacteria > Actinomycetota > Pseudonocardia)
Projected from a reference pathway through KEGG orthologs, so not all of it need apply to this organism.

## Reaction sequence 1 (genes listed for only part of it)
Step 1: Tetrahydrofolate <=> 5,10-Methylenetetrahydrofolate. 5,10-Methylenetetrahydrofolate + Glycine + H2O <=> Tetrahydrofolate + L-Serine (R00945, EC 2.1.2.1). Catalysed by glycine hydroxymethyltransferase: glyA (XF36_26650), XF36_19450.
Step 2: 5,10-Methylenetetrahydrofolate <=> 5,10-Methenyltetrahydrofolate. 5,10-Methylenetetrahydrofolate + NADP+ <=> 5,10-Methenyltetrahydrofolate + NADPH (R01220, EC 1.5.1.5). Catalysed by methylenetetrahydrofolate dehydrogenase (NADP+) / methenyltetrahydrofolate cyclohydrolase: XF36_01660.
Step 3: 5,10-Methenyltetrahydrofolate <=> 10-Formyltetrahydrofolate. 5,10-Methenyltetrahydrofolate + H2O <=> 10-Formyltetrahydrofolate + H+ (R01655, EC 3.5.4.9). Catalysed by methylenetetrahydrofolate dehydrogenase (NADP+) / methenyltetrahydrofolate cyclohydrolase: XF36_01660.
Step 4: 10-Formyltetrahydrofolate <=> Tetrahydrofolate. Reaction R00943. No gene is listed for this step.

## Further reactions
- 5-Methyltetrahydrofolate <=> Tetrahydrofolate. 5-Methyltetrahydrofolate + L-Homocysteine <=> Tetrahydrofolate + L-Methionine (R00946, EC 2.1.1.13). Catalysed by 5-methyltetrahydrofolate--homocysteine methyltransferase: metH (XF36_10295).
- Tetrahydrofolate <=> 5,10-Methylenetetrahydrofolate. [Protein]-S8-aminomethyldihydrolipoyllysine + Tetrahydrofolate <=> Dihydrolipoylprotein + 5,10-Methylenetetrahydrofolate + Ammonia (R04125, EC 2.1.2.10). Catalysed by glycine cleavage system T protein (aminomethyltransferase): XF36_08800.
- 5,10-Methylenetetrahydrofolate <=> Tetrahydrofolate. 5,10-Methylenetetrahydrofolate + dUMP + NADPH + H+ <=> Tetrahydrofolate + dTMP + NADP+ (R06613, EC 2.1.1.148). Catalysed by thymidylate synthase (FAD): thyX (XF36_17515).
- 5,10-Methylenetetrahydrofolate => 5-Methyltetrahydrofolate. 5-Methyltetrahydrofolate + NAD+ <=> 5,10-Methylenetetrahydrofolate + NADH + H+ (R07168, EC 1.5.1.54). Catalysed by methylenetetrahydrofolate reductase (NADH): XF36_08165.
- 5,10-Methenyltetrahydrofolate => Folinic acid. Folinic acid <=> 5,10-Methenyltetrahydrofolate + H2O (R02300, EC 2.1.2.10). Catalysed by glycine cleavage system T protein (aminomethyltransferase): XF36_08800.
- Folinic acid => 5,10-Methenyltetrahydrofolate. ATP + Folinic acid + H+ <=> ADP + Orthophosphate + 5,10-Methenyltetrahydrofolate (R02301, EC 6.3.3.2). Catalysed by 5-formyltetrahydrofolate cyclo-ligase: XF36_12450, XF36_21300.
- 5,10-Methenyltetrahydrofolate => Tetrahydrofolate. 5'-Phosphoribosylglycinamide + 5,10-Methenyltetrahydrofolate + H2O <=> 5'-Phosphoribosyl-N-formylglycinamide + Tetrahydrofolate (R04326, EC 2.1.2.2). Catalysed by phosphoribosylglycinamide formyltransferase 1: XF36_01630.
- 10-Formyltetrahydrofolate => Tetrahydrofolate. 10-Formyltetrahydrofolate + H2O <=> Formate + Tetrahydrofolate (R00944, EC 3.5.1.10). Catalysed by formyltetrahydrofolate deformylase: XF36_22250.
- 10-Formyltetrahydrofolate => Tetrahydrofolate. L-Methionyl-tRNA + 10-Formyltetrahydrofolate <=> Tetrahydrofolate + N-Formylmethionyl-tRNA (R03940, EC 2.1.2.9). Catalysed by methionyl-tRNA formyltransferase: XF36_11305, XF36_13575.
- 10-Formyltetrahydrofolate <=> Tetrahydrofolate. 10-Formyltetrahydrofolate + 5'-Phosphoribosylglycinamide <=> Tetrahydrofolate + 5'-Phosphoribosyl-N-formylglycinamide (R04325, EC 2.1.2.2). Catalysed by phosphoribosylglycinamide formyltransferase 1: XF36_01630.
- 10-Formyltetrahydrofolate <=> Tetrahydrofolate. 10-Formyltetrahydrofolate + 1-(5'-Phosphoribosyl)-5-amino-4-imidazolecarboxamide <=> Tetrahydrofolate + 1-(5'-Phosphoribosyl)-5-formamido-4-imidazolecarboxamide (R04560, EC 2.1.2.3). Catalysed by phosphoribosylaminoimidazolecarboxamide formyltransferase / IMP cyclohydrolase: purH (XF36_01635).

The pathway described above: One carbon pool by folate - Pseudonocardia sp. HH130629-09
KEGG pathway pseh00670
Class: Metabolism > Metabolism of cofactors and vitamins

## Modules complete in this genome
- Methionine degradation (M00035)
- Cysteine biosynthesis, homocysteine + serine => cysteine (M00338)
- Betaine biosynthesis, choline => betaine (M00555)
- Glycine cleavage system (M00621)
